One subsystem of 585538.3 (emmamglass/PATHGENN), a genome-scale metabolic model of Helicobacter pylori 83: 3 reactions and 1 gene.
The model file names no subsystems; reactions are grouped by the subsystem or pathway that their identifiers have in BiGG, VMH, KEGG or MetaCyc, so a group may be only a fragment of its pathway.

1. (-)-Limonene,NADPH:oxygen oxidoreductase (6-hydroxylating), EC 1.14.13.48
   Limonene + NADPH + O2 + H+ -> (-)-trans-Carveol + H2O + NADP  (cytosol)
   Genes: ag:AAC25032

2. Carveol Dehydrogenase, EC 1.1.1.243
   NADP + (-)-trans-Carveol <-> Carvol + NADPH + H+  (cytosol)
   Genes: ag:AAC25032

3. (-)-Limonene,NADPH:oxygen oxidoreductase (7-hydroxylating), EC 1.14.13.49
   NADPH + O2 + H+ + Limonene -> Perillyl alcohol + H2O + NADP  (cytosol)
   Genes: ag:AAC25032

Subsystem: Monoterpenoid biosynthesis